Starch and sucrose metabolism in Streptococcus agalactiae SA20 06
Subsystem of AGORA2 Streptococcus agalactiae SA20 06, a genome-scale metabolic model of Streptococcus agalactiae SA20 06, version 2.01. It holds 15 reactions and 8 genes.

1. beta-fructofuranosidase, EC 3.2.1.26
   H2O + Sucrose 6-phosphate -> D-Fructose + D-Glucose 6-phosphate  (cytosol)

2. glycogen synthase (ADPGlc), EC 2.4.1.21
   ADP alpha-D-glucoside(2-) -> ADP + Glycogen + H+  (cytosol)
   Genes: Streptococcus_agalactiae_SA20_06.fna.RAST.CDS.800 or Streptococcus_agalactiae_SA20_06.fna.RAST.CDS.799 or Streptococcus_agalactiae_SA20_06.fna.RAST.CDS.801

3. glycogen phosphorylase
   Glycogen + phosphate -> D-Glucose 1-phosphate  (cytosol)
   Genes: Streptococcus_agalactiae_SA20_06.fna.RAST.CDS.1290

4. Maltodextrin phosphorylase (maltopentaose), EC 2.4.1.1
   maltopentaose + phosphate <-> D-Glucose 1-phosphate + Maltotetraose  (cytosol)
   Genes: Streptococcus_agalactiae_SA20_06.fna.RAST.CDS.1290

5. Maltodextrin phosphorylase (maltohexaose), EC 2.4.1.1
   Maltohexaose + phosphate <-> D-Glucose 1-phosphate + maltopentaose  (cytosol)
   Genes: Streptococcus_agalactiae_SA20_06.fna.RAST.CDS.1290

6. Maltodextrin phosphorylase (maltoheptaose), EC 2.4.1.1
   maltoheptaose + phosphate <-> D-Glucose 1-phosphate + Maltohexaose  (cytosol)
   Genes: Streptococcus_agalactiae_SA20_06.fna.RAST.CDS.1290

7. Amylomaltase (maltohexaose), EC 2.4.1.25
   Maltose + Maltohexaose -> D-glucose + maltoheptaose  (cytosol)
   Genes: Streptococcus_agalactiae_SA20_06.fna.RAST.CDS.1291

8. Amylomaltase (maltopentaose), EC 2.4.1.25
   Maltose + maltopentaose -> D-glucose + Maltohexaose  (cytosol)
   Genes: Streptococcus_agalactiae_SA20_06.fna.RAST.CDS.1291

9. Amylomaltase (maltotetraose), EC 2.4.1.25
   Maltose + Maltotetraose -> D-glucose + maltopentaose  (cytosol)
   Genes: Streptococcus_agalactiae_SA20_06.fna.RAST.CDS.1291

10. maltose-6-phosphate hydrolase, EC 3.2.1.122
   H2O + Maltose 6-phosphate -> D-Glucose 6-phosphate + D-glucose  (cytosol)

11. Maltodextrin Glucosidase (Maltotriose), EC 3.2.1.20
   H2O + maltotriose -> D-glucose + Maltose  (cytosol)

12. Amylomaltase (maltotriose), EC 2.4.1.25
   Maltose + maltotriose -> D-glucose + Maltotetraose  (cytosol)
   Genes: Streptococcus_agalactiae_SA20_06.fna.RAST.CDS.1291

13. maltose O-acetyltransferase, EC 2.3.1.79
   Acetyl-CoA + Maltose <-> Acetyl-maltose + CoA  (cytosol)
   Genes: Streptococcus_agalactiae_SA20_06.fna.RAST.CDS.934

14. pullulane hydrolysis by alpha-1,6 pullulanase and alpha-amylase, EC 3.2.1.41
   399 H2O + pullulan (n=1200 repeat units, alpha-1,4 and alph-1,6 bounds) -> 400 maltotriose  (extracellular space)

15. trehalose-6-phosphate hydrolase, EC 3.2.1.93
   H2O + alpha,alpha-Trehalose 6-phosphate -> D-Glucose 6-phosphate + D-glucose  (cytosol)
   Genes: Streptococcus_agalactiae_SA20_06.fna.RAST.CDS.300 or Streptococcus_agalactiae_SA20_06.fna.RAST.CDS.301

Genes: Streptococcus_agalactiae_SA20_06.fna.RAST.CDS.1291, Streptococcus_agalactiae_SA20_06.fna.RAST.CDS.1290, Streptococcus_agalactiae_SA20_06.fna.RAST.CDS.800, Streptococcus_agalactiae_SA20_06.fna.RAST.CDS.799, Streptococcus_agalactiae_SA20_06.fna.RAST.CDS.801, Streptococcus_agalactiae_SA20_06.fna.RAST.CDS.934, Streptococcus_agalactiae_SA20_06.fna.RAST.CDS.300, Streptococcus_agalactiae_SA20_06.fna.RAST.CDS.301